KBase model GCF_000176855.2: Inorganic Ion Transport and Metabolism
Organism: Paracidovorax avenae ATCC 19860
13 reactions and 17 genes.
The model file names no subsystems; reactions are grouped by the subsystem or pathway that their identifiers have in BiGG, VMH, KEGG or MetaCyc, so a group may be only a fragment of its pathway.

1. nitrite transport in via proton symport, reversible (rxn05625_c0)
   H+ [extracellular space] + Nitrite [extracellular space] ⇌ H+ [cytosol] + Nitrite [cytosol]
   Genes: ACAV_RS14940

2. Cadmium-translocating P-type ATPase (rxn05516_c0), EC 3.6.3.3, 3.6.3.46, 3.A.3.-.-
   H2O [cytosol] + ATP [cytosol] + Cd2+ [cytosol] → ADP [cytosol] + Phosphate [cytosol] + H+ [cytosol] + Cd2+ [extracellular space]
   Genes: ACAV_RS00230 and ACAV_RS08660

3. FMNH2-dependent monooxygenase (sulfoacetate) (rxn08471_c0)
   O2 + FMNH2 + Sulfoacetate → H2O + Glyoxalate + FMN + H+ + Sulfite  (cytosol)
   Genes: ssuD [ACAV_RS11055]

4. iron (II) transport via ABC system (rxn05555_c0)
   H2O [cytosol] + ATP [cytosol] + Fe2+ [extracellular space] → ADP [cytosol] + Phosphate [cytosol] + H+ [cytosol] + Fe2+ [cytosol]
   Genes: feoB [ACAV_RS05725]

5. phosphate-transporting ATPase (rxn05145_c0), EC 3.6.3.27, 3.A.1.7.-, 7.3.2.1
   H2O [cytosol] + ATP [cytosol] + Phosphate [extracellular space] ⇌ ADP [cytosol] + 2 Phosphate [cytosol] + H+ [cytosol]
   Genes: pstB [ACAV_RS12735] and pstS [ACAV_RS12750] and pstA [ACAV_RS12740] and pstC [ACAV_RS12745]

6. K(+)-importing ATPase (rxn10168_c0), EC 3.6.3.10, 3.6.3.12, 7.2.2.d
   H2O [cytosol] + ATP [cytosol] + K+ [extracellular space] → ADP [cytosol] + Phosphate [cytosol] + H+ [cytosol] + K+ [cytosol]
   Genes: kdpB [ACAV_RS02065] or kdpA [ACAV_RS02060] or kdpC [ACAV_RS02070]

7. FMN-dependent monooxygenase (taurine) (rxn05737_c0), EC 1.14.14.5
   O2 + Taurine + FMNH2 → H2O + FMN + H+ + Sulfite + Aminoacetaldehyde  (cytosol)
   Genes: ssuD [ACAV_RS11055]

8. sulfate-transporting ATPase (rxn05153_c0), EC 3.6.3.25
   H2O [cytosol] + ATP [cytosol] + Sulfate [extracellular space] → ADP [cytosol] + Phosphate [cytosol] + Sulfate [cytosol] + H+ [cytosol]
   Genes: cysW [ACAV_RS13165] and ACAV_RS13175 and cysT [ACAV_RS13170] and ACAV_RS13160 and ACAV_RS11035

9. ATP phosphohydrolase (ferric-ion-transporting) (rxn05195_c0), EC 3.6.3.30, 7.2.2.e
   H2O [cytosol] + ATP [cytosol] + fe3 [extracellular space] → ADP [cytosol] + Phosphate [cytosol] + H+ [cytosol] + fe3 [cytosol]

10. Mercury (Hg+2) ABC transporter (rxn10343_c0)
   H2O [cytosol] + ATP [cytosol] + Hg2+ [cytosol] → ADP [cytosol] + Phosphate [cytosol] + H+ [cytosol] + Hg2+ [extracellular space]
   Genes: ACAV_RS00230 and ACAV_RS08660

11. FMNH2-dependent monooxygenase (ethanesulfonate) (rxn08469_c0)
   O2 + FMNH2 + ethanesulfonate → H2O + FMN + H+ + Acetaldehyde + Sulfite  (cytosol)
   Genes: ssuD [ACAV_RS11055]

12. thiosulfate transport via ABC system (rxn05176_c0), EC 3.6.3.25, 7.3.2.d
   H2O [cytosol] + ATP [cytosol] + H2S2O3 [extracellular space] → ADP [cytosol] + Phosphate [cytosol] + H+ [cytosol] + H2S2O3 [cytosol]
   Genes: (ACAV_RS13175 and ACAV_RS11035) or ACAV_RS13160

13. FMNH2-dependent monooxygenase (rxn08467_c0), EC 1.14.14.5
   O2 + FMNH2 + Isethionate → H2O + FMN + H+ + Sulfite + Glycolaldehyde  (cytosol)
   Genes: ssuD [ACAV_RS11055]